2702.154 (emmamglass/Gardnerella_Pangenome): Drug metabolism - other enzymes
Organism: Gardnerella vaginalis
7 reactions and 6 genes.
The model file names no subsystems; reactions are grouped by the subsystem or pathway that their identifiers have in BiGG, VMH, KEGG or MetaCyc, so a group may be only a fragment of its pathway.
Gene identifiers with a prefix, such as gva:HMPREF0424_0498, appear to be sequence matches in KEGG and can belong to other species.

1. 5'-deoxy-5-fluorocytidine aminohydrolase, EC 3.5.4.5
   5'-Deoxy-5-fluorocytidine + H2O + H+ ⇌ Doxifluridine + NH3  (cytosol)
   Genes: gva:HMPREF0424_0498

2. 6-Methylthiopurine 5'-Monophosphate Ribonucleotide:Diphosphate Phospho-D-Ribosyltransferase, EC 2.4.2.8
   6-Methylmercaptopurine + PRPP ⇌ 6-Methylthioinosine-5'-monophosphate + PPi + H+  (cytosol)
   Genes: gvg:HMPREF0421_20441

3. 6-Thioinosine 5'-Monophosphate:Diphosphate Phospho-D-Ribosyltransferase, EC 2.4.2.8
   Mercaptopurine + PRPP ⇌ 6-Thioinosine 5'-monophosphate + PPi + H+  (cytosol)
   Genes: gvg:HMPREF0421_20441

4. 6-thioinosine 5'-monophosphate:NAD+ oxidoreductase, EC 1.1.1.205
   6-Thioinosine 5'-monophosphate + H2O + NAD ⇌ 6-Thioxanthine 5'-monophosphate + NADH + H+  (cytosol)
   Genes: gvg:HMPREF0421_20803 or gvg:HMPREF0421_20943

5. 6-Thioxanthine 5'-Monophosphate:L-Glutamine Amido-Ligase (Amp-Forming), EC 6.3.5.2
   H2O + ATP + L-Glutamine + 6-Thioxanthine 5'-monophosphate ⇌ 6-Thioguanosine monophosphate + PPi + AMP + L-Glutamate + 3 H+  (cytosol)
   Genes: gvh:HMPREF9231_0973

6. 6-Thioguanosine Monophosphate:Diphosphate Phospho-D-Ribosyltransferase, EC 2.4.2.8
   Thioguanine + PRPP ⇌ 6-Thioguanosine monophosphate + PPi + H+  (cytosol)
   Genes: gvg:HMPREF0421_20441

7. 5-fluorouridine:phosphate alpha-D-ribosyltransferase, EC 2.4.2.3
   5-FU + Ribose 1-phosphate → 5-Fluorouridine + Phosphate  (cytosol)
   Genes: psyt:DSAG12_03462

Genes: gva:HMPREF0424_0498, gvg:HMPREF0421_20803, gvg:HMPREF0421_20943, gvg:HMPREF0421_20441, psyt:DSAG12_03462, gvh:HMPREF9231_0973